Folate metabolism in Escherichia coli P0302293 8
Subsystem of AGORA2 Escherichia coli P0302293 8, a genome-scale metabolic model of Escherichia coli P0302293 8, version 2.01. It holds 24 reactions and 19 genes.

1. 4-amino-4-deoxychorismate synthase, EC 2.6.1.85
   chorismate + L-glutamine → 4-amino-4-deoxychorismate + L-glutamate  (cytosol)
   Genes: 1116077.3.2222_22.peg or 1116077.3.3929_21.peg

2. 4-aminobenzoate synthase, EC 4.1.3.38
   4-amino-4-deoxychorismate → 4-Aminobenzoate + H+ + Pyruvate  (cytosol)
   Genes: 1116077.3.1409.peg

3. dihydropteroate synthase, EC 2.5.1.15
   2-Amino-4-hydroxy-6-hydroxymethyl-7,8-dihydropteridine + 4-Aminobenzoate → Dihydropteroate + H2O  (cytosol)
   Genes: ECP03022938_RS06495

4. dihydrofolate synthase, EC 6.3.2.12
   ATP + Dihydropteroate + L-glutamate → ADP + 7,8-Dihydrofolate + H+ + phosphate  (cytosol)
   Genes: 1116077.3.2756_11_19.peg

5. dihydrofolate reductase, EC 1.5.1.3
   7,8-Dihydrofolate + NADP+ ⇌ Folate + NADPH  (cytosol)
   Genes: ECP03022938_RS15020 or ECP03022938_RS22540

6. Dihydrofolate Reductase, EC 1.5.1.3
   7,8-Dihydrofolate + H+ + NADPH ⇌ NADP+ + 5,6,7,8-Tetrahydrofolate  (cytosol)
   Genes: 1116077.3.282_12.peg

7. TetrahydrofolateL-glutamate gamma-ligase (ADP-forming), EC 6.3.2.17
   ATP + L-glutamate + 5,6,7,8-Tetrahydrofolate → ADP + H+ + phosphate + Tetrahydrofolyl-[Glu](2)  (cytosol)
   Genes: 1116077.3.2756_11_19.peg

8. dihydropteroate synthase, EC 2.5.1.15
   2-Amino-4-hydroxy-6-hydroxymethyl-7,8-dihydropteridine diphosphate + 4-Aminobenzoate → Dihydropteroate + Diphosphate  (cytosol)
   Genes: 1116077.3.3769.peg

9. Folylpolyglutamate Synthetase (10Fthf), EC 6.3.2.17
   10-Formyltetrahydrofolate + ATP + 4 L-glutamate → 10-formyltetrahydrofolate-[Glu](5) + ADP + 3 H2O + H+ + phosphate  (cytosol)
   Genes: ECP03022938_RS11175 and ECP03022938_RS11175

10. alkaline phosphatase (Dihydroneopterin), EC 3.1.3.1
   7,8-dihydroneopterin 3-triphosphate(4-) + 3 H2O → Dihydroneopterin + 2 H+ + 3 phosphate  (cytosol)
   Genes: ECP03022938_RS20745

11. dihydroneopterin aldolase, EC 4.1.2.25
   Dihydroneopterin → 2-Amino-4-hydroxy-6-hydroxymethyl-7,8-dihydropteridine + glycolaldehyde  (cytosol)
   Genes: 1116077.3.3639_7.peg

12. 2-amino-4-hydroxy-6-hydroxymethyldihydropteridine diphosphokinase, EC 2.7.6.3
   2-Amino-4-hydroxy-6-hydroxymethyl-7,8-dihydropteridine + ATP → 2-Amino-4-hydroxy-6-hydroxymethyl-7,8-dihydropteridine diphosphate + AMP + H+  (cytosol)
   Genes: 1116077.3.381.peg

13. Meso-diaminopimelate D-dehydrogenase, EC 1.4.1.16
   meso-2,6-Diaminoheptanedioate + H2O + NADP+ ⇌ H+ + L-2-Amino-6-oxopimelate + NADPH + Ammonium  (cytosol)
   Genes: 1116077.3.3342.peg

14. Dihydroneopterin triphosphate pyrophosphatase, EC 3.6.1.-
   7,8-dihydroneopterin 3-triphosphate(4-) + H2O → Dihydroneopterin monophosphate + H+ + Diphosphate  (cytosol)

15. Dihydroneopterin monophosphate dephosphorylase, EC 3.6.1.-
   Dihydroneopterin monophosphate + H2O → Dihydroneopterin + phosphate  (cytosol)

16. 5-Formethyltetrahydrofolate Cyclo-Ligase, EC 6.3.3.2
   5-formyltetrahydrofolate(2-) + ATP → ADP + 5,10-Methenyltetrahydrofolate + phosphate  (cytosol)
   Genes: ECP03022938_RS08085

17. Methenyltetrahydrofolate Cyclohydrolase, EC 3.5.4.9
   H2O + 5,10-Methenyltetrahydrofolate ⇌ 10-Formyltetrahydrofolate + H+  (cytosol)
   Genes: ECP03022938_RS20055 and ECP03022938_RS20055

18. formyltetrahydrofolate deformylase, EC 3.5.1.10
   10-Formyltetrahydrofolate + H2O → Formate + H+ + 5,6,7,8-Tetrahydrofolate  (cytosol)
   Genes: ECP03022938_RS16425

19. Methylenetetrahydrofolate Dehydrogenase (NADP), EC 1.5.1.5
   5,10-Methylenetetrahydrofolate + NADP+ ⇌ 5,10-Methenyltetrahydrofolate + NADPH  (cytosol)
   Genes: ECP03022938_RS20055 and ECP03022938_RS20055

20. methylenetetrahydrofolate reductase NADPH2, EC 1.5.1.20
   5-Methyltetrahydrofolate + NADP+ ⇌ 2 H+ + 5,10-Methylenetetrahydrofolate + NADPH  (cytosol)
   Genes: ECP03022938_RS02625

21. GTP 7, 8-8, 9-Dihydrolase, EC 3.5.4.16
   GTP + H2O → Formamidopyrimidine nucleoside triphosphate  (cytosol)
   Genes: ECP03022938_RS11910

22. Formamidopyrimidine Nucleoside Triphosphate 7, 8-8, 9-Dihydrolase, EC 3.5.4.16
   Formamidopyrimidine nucleoside triphosphate + H2O → 2,5-Diaminopyrimidine nucleoside triphosphate + Formate + H+  (cytosol)
   Genes: ECP03022938_RS11910

23. GTP 7, 8-8, 9-Dihydrolase, EC 3.5.4.16
   2,5-Diaminopyrimidine nucleoside triphosphate → 2,5-Diamino-6-(5-triphosphoryl-3,4-trihydroxy-2-oxopentyl)- amino-4-oxopyrimidine  (cytosol)
   Genes: ECP03022938_RS11910

24. 2-Amino-4-Hydroxy-6- (Erythro-1, 2, 3-Trihydroxypropyl) Dihydropteridine Triphosphate 7, 8-8, 9-Dihydrolase, EC 3.5.4.16
   7,8-dihydroneopterin 3-triphosphate(4-) + H2O → 2,5-Diamino-6-(5-triphosphoryl-3,4-trihydroxy-2-oxopentyl)- amino-4-oxopyrimidine  (cytosol)
   Genes: ECP03022938_RS11910